A KEGG organism pathway
Organism: Campylobacter coli OR12 (Prokaryotes > Bacteria > Campylobacterota > Campylobacter)
Projected from a reference pathway through KEGG orthologs, so not all of it need apply to this organism.

Reactions
* 5-Oxoproline => L-Glutamate. ATP + 5-Oxoproline + 2 H2O <=> ADP + Orthophosphate + L-Glutamate (R00251, EC 3.5.2.9). Catalysed by 5-oxoprolinase (ATP-hydrolysing) subunit A: ATE51_00492.
* Cys-Gly => Glycine + L-Cysteine. Cys-Gly + H2O <=> L-Cysteine + Glycine (R00899, EC 3.4.11.1, 3.4.13.-). Catalysed by leucyl aminopeptidase: pepA (ATE51_01692); dipeptidase D: pepD_2 (ATE51_01662).
* R-S-Cysteinylglycine => S-Substituted L-cysteine + Glycine. R-S-Cysteinylglycine + H2O <=> S-Substituted L-cysteine + Glycine (R04951, EC 3.4.11.1, 3.4.13.-). Catalysed by leucyl aminopeptidase: pepA; dipeptidase D: pepD_2.
* NADP+ => NADPH. Isocitrate + NADP+ <=> 2-Oxoglutarate + CO2 + NADPH + H+ (R00267, EC 1.1.1.42). Catalysed by isocitrate dehydrogenase: icd2 (ATE51_03146).

The pathway described above: Glutathione metabolism - Campylobacter coli OR12
KEGG pathway ccoo00480
Class: Metabolism > Metabolism of other amino acids
